GCA_001025215.1 (dienerlab/2026_strain_course): D-sorbitol degradation I
Organism: an organism or community that the file does not name
5 reactions and 2 genes.

1. D-Glucitol:NAD+ 2-oxidoreductase (rxn00634_c0), EC 1.1.1.14
   NAD + Sorbitol <=> H+ + NADH + D-Fructose  (cytosol)
   Genes: AP012330_1_322

2. ATP:D-fructose 6-phosphotransferase (rxn00547_c0), EC 2.7.1.1, 2.7.1.2
   ATP + D-Fructose => H+ + ADP + D-fructose-6-phosphate  (cytosol)
   Genes: AP012330_1_1064

3. ATP:D-fructose 6-phosphotransferase (rxn15081_c0), EC 2.7.1.1, 2.7.1.2
   ATP + D-Fructose => H+ + ADP + 6-O-phosphonato-beta-D-fructofuranose  (cytosol)
   Genes: AP012330_1_1064

4. L-iditol:NAD+ 2-oxidoreductase (rxn04943_c0), EC 1.1.1.14
   NAD + L-Iditol <=> H+ + NADH + L-Sorbose  (cytosol)
   Genes: AP012330_1_322

5. ATP:D-fructose 6-phosphotransferase (rxn15435_c0), EC 2.7.1.1, 2.7.1.2
   ATP + FRUCTOSE => H+ + ADP + 6-O-phosphonato-beta-D-fructofuranose  (cytosol)
   Genes: AP012330_1_1064